One subsystem of PC9.15_draft (dr-richard-barker/Myco_tissue_RNAseq), a genome-scale metabolic model of an organism or community that the file does not name: 3 reactions and 2 genes.
The model file names no subsystems; reactions are grouped by the subsystem or pathway that their identifiers have in BiGG, VMH, KEGG or MetaCyc, so a group may be only a fragment of its pathway.

1. oleate:lipid-hydroperoxide oxidoreductase (9,10-epoxidising), EC 1.11.2.3
   Lipid hydroperoxide + Oleate → 8-(3-octyloxiran-2-yl)octanoate + Alcohol  (cytosol)
   Genes: KAJ8703381.1

2. 18-hydroxyoleate:lipid-hydroperoxide oxidoreductase (9,10-epoxidising), EC 1.11.2.3
   (9Z)-18-hydroxyoctadec-9-enoate + Lipid hydroperoxide → 18,9(10)-HEpSTA(1-) + Alcohol  (cytosol)
   Genes: KAJ8703381.1

3. R09474, EC 2.3.1.20
   Long-chain acyl-CoA → Wax ester  (cytosol)
   Genes: KAJ8695459.1

Subsystem: Cutin, suberine and wax biosynthesis